One subsystem of iFF708 (Sophlechim/Modelagem-in-silico-de-plataformas-microbianas-em-escala-gen-mica), a genome-scale metabolic model of Saccharomyces cerevisiae S288C: 12 reactions and 9 genes.

1. Cystathionine gamma-lyase, EC 4.4.1.1
   L-cystathionine_C7H14N2O4S -> 2-oxobutanoate_C4H6O3 + NH3_H3N + L-cysteine_C3H7NO2S  (cytosol)
   Genes: CYS3

2. O-succinylhomoserine (thiol)-lyase, EC 2.5.1.48
   O-succinyl-L-homoserine_C8H13NO6 <-> 2-oxobutanoate_C4H6O3 + NH3_H3N + succinate_C4H6O4  (cytosol)
   Genes: YML082W

3. Putative cystathionine beta-lyase, EC 4.4.1.8
   L-cystathionine_C7H14N2O4S -> pyruvate_C3H4O3 + NH3_H3N + homocysteine_C4H9NO2S  (cytosol)
   Genes: IRC7

4. 5-methyltetrahydropteroyltriglutamate--homocysteine methyltransferase, EC 2.1.1.14
   5-methyltetrahydropteroyltri-L-glutamate_C30H39N9O12 + homocysteine_C4H9NO2S -> tetrahydropteroyltri-L-glutamate_C29H37N9O12 + L-methionine_C5H11NO2S  (cytosol)
   Genes: MET6

5. S-adenosylmethionine synthetase 1, EC 2.5.1.6
   ATP_C10H16N5O13P3 + L-methionine_C5H11NO2S -> diphosphate_H4O7P2 + phosphate_H3O4P + S-adenosyl-L-methionine_C15H22N6O5S  (cytosol)
   Genes: SAM1

6. Diphthine synthase, EC 2.1.1.98
   2-(3-amino-3-carboxypropyl)-L-histidine_C10H16N4O4 + S-adenosyl-L-methionine_C15H22N6O5S -> S-adenosyl-L-homocysteine_C14H20N6O5S + 2-[3-carboxy-3-(methylammonio)propyl]-L-histidine_C11H18N4O4  (cytosol)
   Genes: DPH5

7. Adenosylhomocysteinase, EC 3.3.1.1
   S-adenosyl-L-homocysteine_C14H20N6O5S -> adenosine_C10H13N5O4 + homocysteine_C4H9NO2S  (cytosol)
   Genes: SAH1

8. Methionine synthase, EC 2.1.1.13
   5-methyltetrahydrofolate_C20H25N7O6 + homocysteine_C4H9NO2S -> L-methionine_C5H11NO2S + tetrahydrofolate_C19H23N7O6  (cytosol)

9. S-adenosylmethionine synthetase 2, EC 2.5.1.6
   ATP_C10H16N5O13P3 + L-methionine_C5H11NO2S -> diphosphate_H4O7P2 + phosphate_H3O4P + S-adenosyl-L-methionine_C15H22N6O5S  (cytosol)
   Genes: SAM2

10. O-acetylhomoserine sulfhydrylase, EC 2.5.1.49
   O-acetyl-L-homoserine_C6H11NO4 + methanethiol_CH4S -> L-methionine_C5H11NO2S + acetate_C2H4O2  (cytosol)
   Genes: MET17

11. O-acetylserine sulfhydrylase, EC 2.5.1.47
   H2S_H2S + O-acetyl-L-homoserine_C6H11NO4 -> homocysteine_C4H9NO2S + acetate_C2H4O2  (cytosol)
   Genes: MET17

12. O-acetylserine sulfhydrylase, EC 2.5.1.47
   H2S_H2S + O-acetyl-L-homoserine_C6H11NO4 -> homocysteine_C4H9NO2S + acetate_C2H4O2  (cytosol)
   Genes: MET17

Subsystem: Methionine metabolism